Cardiolipin Biosynthesis CL(16:1(9Z)/18:1(11Z)/20:3(5Z,8Z,11Z)/20:5(5Z,8Z,11Z,14Z,17Z)) (SMP0084197, PW085215)

Organism: Caenorhabditis elegans
Category: Metabolite Pathway / Metabolic

Steps
1. NADH + Dihydroxyacetone phosphate + Hydrogen Ion => NAD + Glycerol 3-phosphate; enzyme: Glycerol-3-phosphate dehydrogenase [NAD(+)], cytoplasmic (gpdh-2)
2. Palmitoleyl-CoA + Glycerol 3-phosphate => Coenzyme A + LPA(16:1(9Z)/0:0); enzyme: Probable glycerol-3-phosphate acyltransferase, mitochondrial (acl-6)
3. LPA(16:1(9Z)/0:0) + cis-Vaccenoyl-CoA => Coenzyme A + PA(16:1(9Z)/18:1(11Z)); enzyme: Putative 1-acyl-sn-glycerol-3-phosphate acyltransferase acl-1 (acl-1)
4. Transport: PA(16:1(9Z)/18:1(11Z)) [Mitochondrial Outer Membrane] => PA(16:1(9Z)/18:1(11Z)) [Mitochondrial Inner Membrane]
5. PA(16:1(9Z)/18:1(11Z)) + Cytidine triphosphate => CDP-DG(16:1(9Z)/18:1(11Z)) + Pyrophosphate; enzyme: Phosphatidate cytidylyltransferase (cdgs-1); EC 2.7.7.41
6. CDP-DG(16:1(9Z)/18:1(11Z)) + Glycerol 3-phosphate => Cytidine monophosphate + PGP(16:1(9Z)/18:1(11Z)); enzyme: CDP-diacylglycerol--glycerol-3-phosphate 3-phosphatidyltransferase (pgs-1); EC 2.7.8.5
7. Water + PGP(16:1(9Z)/18:1(11Z)) => PG(16:1(9Z)/18:1(11Z)) + Phosphate; enzyme: Uncharacterized protein (F13D11.3)
8. CDP-DG(20:3(5Z,8Z,11Z)/20:5(5Z,8Z,11Z,14Z,17Z)) + PG(16:1(9Z)/18:1(11Z)) => Cytidine monophosphate + CL(16:1(9Z)/18:1(11Z)/20:3(5Z,8Z,11Z)/20:5(5Z,8Z,11Z,14Z,17Z)); enzyme: Probable cardiolipin synthase (CMP-forming) (crls-1)

Linked pathways
Glycolysis via Dihydroxyacetone phosphate

Proteins
Probable glycerol-3-phosphate dehydrogenase 2 (gpdh-2, P34517); Probable cardiolipin synthase (CMP-forming) (crls-1, O01916); Uncharacterized protein (F13D11.3, Q19388); CDP-diacylglycerol--glycerol-3-phosphate 3-phosphatidyltransferase (pgs-1, Q9BL79); Phosphatidate cytidylyltransferase (cdgs-1, P53439); Putative 1-acyl-sn-glycerol-3-phosphate acyltransferase acl-1 (acl-1, Q93841); Probable glycerol-3-phosphate acyltransferase, mitochondrial (acl-6, Q22949)

Metabolites
CDP-DG(16:1(9Z)/18:1(11Z)); CDP-DG(20:3(5Z,8Z,11Z)/20:5(5Z,8Z,11Z,14Z,17Z)); CL(16:1(9Z)/18:1(11Z)/20:3(5Z,8Z,11Z)/20:5(5Z,8Z,11Z,14Z,17Z)); Coenzyme A; Cytidine monophosphate; Cytidine triphosphate; Dihydroxyacetone phosphate; Glycerol 3-phosphate; Hydrogen Ion; LPA(16:1(9Z)/0:0); NAD; NADH; PA(16:1(9Z)/18:1(11Z)); PG(16:1(9Z)/18:1(11Z)); PGP(16:1(9Z)/18:1(11Z)); Palmitoleyl-CoA; Phosphate; Pyrophosphate; Water; cis-Vaccenoyl-CoA

Summary
Cardiolipin (CL) is an important component of the inner mitochondrial membrane where it constitutes about 20% of the total lipid composition. It is essential for the optimal function of numerous enzymes that are involved in mitochondrial energy metabolism (Wikipedia). Cardiolipin biosynthesis occurs mainly in the mitochondria, but there also exists an alternative synthesis route for CDP-diacylglycerol that takes place in the endoplasmic reticulum. This second route may supplement this pathway. All membrane-localized enzymes are coloured dark green in the image. First, dihydroxyacetone phosphate (or glycerone phosphate) from glycolysis is used by the cytosolic enzyme glycerol-3-phosphate dehydrogenase [NAD(+)] to synthesize sn-glycerol 3-phosphate. Second, the mitochondrial outer membrane enzyme glycerol-3-phosphate acyltransferase esterifies an acyl-group to the sn-1 position of sn-glycerol 3-phosphate to form 1-acyl-sn-glycerol 3-phosphate (lysophosphatidic acid or LPA). Third, the enzyme 1-acyl-sn-glycerol-3-phosphate acyltransferase converts LPA into phosphatidic acid (PA or 1,2-diacyl-sn-glycerol 3-phosphate) by esterifying an acyl-group to the sn-2 position of the glycerol backbone. PA is then transferred to the inner mitochondrial membrane to continue cardiolipin synthesis. Fourth, magnesium-dependent phosphatidate cytidylyltransferase catalyzes the conversion of PA into CDP-diacylglycerol. Fifth, CDP-diacylglycerol--glycerol-3-phosphate 3-phosphatidyltransferase synthesizes phosphatidylglycerophosphate (PGP). Sixth, phosphatidylglycerophosphatase and protein-tyrosine phosphatase dephosphorylates PGP to form phosphatidylglycerol (PG). Last, cardiolipin synthase catalyzes the synthesis of cardiolipin by transferring a phosphatidyl group from a second CDP-diacylglycerol to PG.

References
PMID 22409430, PMID 28978773, PMID 26121959, PMID 7906398, PMID 9851916, PMID 24449268